One subsystem of Nostoc-punctiforme (paromita98/RECONSTRUCTION-OF-GENOME-SCALE-METABOLIC-MODEL), a genome-scale metabolic model of Nostoc punctiforme: 5 reactions and 3 genes.

- H2O + O2 + L-Aspartate → H2O2 + NH3 + Oxaloacetate in the cytosol. L-Aspartic acid:oxygen oxidoreductase (deaminating) (EC 1.4.3.16), encoded by NC_010628_1_3432224_3430503 or NC_010628_1_5608660_5610273.
- O2 + L-Aspartate → H+ + H2O2 + Iminoaspartate in the cytosol. L-aspartate:oxygen oxidoreductase (EC 1.4.3.16), encoded by NC_010628_1_3432224_3430503 or NC_010628_1_5608660_5610273.
- Iminoaspartate + Glycerone-phosphate → 2 H2O + Phosphate + Quinolinate in the cytosol. glycerone phosphate:iminosuccinate alkyltransferase (cyclizing) (EC 2.5.1.72), encoded by NC_010628_1_7974897_7973929.
- H+ + PRPP + Quinolinate → PPi + CO2 + Nicotinate ribonucleotide in the cytosol. Nicotinate-nucleotide:pyrophosphate phosphoribosyltransferase (carboxylating) (EC 2.4.2.19), no gene assigned.
- L-Aspartate + Fumarate → H+ + Succinate + Iminoaspartate in the cytosol. L-aspartate : fumarate oxidoreductase (deaminating) (EC 1.4.3.16), encoded by NC_010628_1_3432224_3430503 or NC_010628_1_5608660_5610273.

Subsystem: nicotine biosynthesis